Achromobacter xylosoxidans JMCD_G1434 (cristalzucsd/Achromobacter_xylosoxidans): Reactions with no subsystem
Organism: Achromobacter xylosoxidans
19 reactions and 10 genes.

reaction | equation | compartment | EC | gene rule | PMID
SPODMpp: Superoxide dismutase | 2 H+ + 2 Superoxide anion -> O2 + Hydrogen peroxide | periplasm | 1.15.1.1 | fig|222.468.peg.1436 or fig|222.468.peg.1437 or fig|222.468.peg.2087 or fig|222.468.peg.3979 | -
DSBCGT: DsbC:glutathione thiotransferase | Protein disulfide isomerase II (oxidized) + 2 Reduced glutathione -> Protein disulfide isomerase II (reduced) + Oxidized glutathione | periplasm | - | fig|222.468.peg.5456 | -
DSBGGT: DsbG:glutathione thiotransferase | Periplasmic disulfide isomerase/thiol-disulphide oxidase (oxidized) + 2 Reduced glutathione -> Oxidized glutathione + Periplasmic disulfide isomerase/thiol-disulphide oxidase (reduced) | periplasm | - | fig|222.468.peg.3724 | -
NADHPO: NADH peroxidase | H+ + Hydrogen peroxide + NADH -> NAD+ + 2 H2O | cytoplasm | 1.11.1.1 | fig|222.468.peg.3413 | -
AMPEP42: Aminopeptidase | H2O + L alanylglycine <-> L-Alanine + Glycine | cytoplasm | - | - | -
BIOMASS_core: E. coli biomass objective function (iML1515) - core - with 75.37 GAM estimate | 0.000714625 10-Formyltetrahydrofolate [cytoplasm] + 0.000714625 Pyridoxal 5'-phosphate [cytoplasm] + 0.000492846 Two disacharide linked murein units, tripeptide crosslinked tetrapeptide (A2pm->D-ala) (middle of chain) [periplasm] + 0.192098 L-Threonine [cytoplasm] + 0.000714625 Reduced glutathione [cytoplasm] + 0.000714625 Thiamine diphosphate [cytoplasm] + 0.000255337 Nickel [cytoplasm] + 0.000546247 Manganese [cytoplasm] + 2.24322e-05 Molybdopterin guanine dinucleotide [cytoplasm] + 0.000714625 Siroheme [cytoplasm] + 0.279582 L-Serine [cytoplasm] + 0.176177 CTP [cytoplasm] + 0.000894083 Acetyl-CoA [cytoplasm] + 0.237993 L-Arginine [cytoplasm] + 0.315858 L-Aspartate [cytoplasm] + 0.00109567 Two linked disacharide tripeptide murein units (uncrosslinked, middle of chain) [periplasm] + 0.000714625 5-Methyltetrahydrofolate [cytoplasm] + 0.00586762 NAD+ [cytoplasm] + 0.00685773 Magnesium [cytoplasm] + 0.438244 L-Methionine [cytoplasm] + 0.010287 Ammonium [cytoplasm] + 0.000714625 Chorismate [cytoplasm] + 0.000269566 Zinc [cytoplasm] + 0.000714625 Ubiquinol-8 [cytoplasm] + 0.550902 L-Tyrosine [cytoplasm] + 0.0116256 L-Cysteine [cytoplasm] + 0.000714625 S-Adenosyl-L-methionine [cytoplasm] + 0.280834 L-Tryptophan [cytoplasm] + 0.111063 L-Lysine [cytoplasm] + 75.4606 ATP [cytoplasm] + 0.000714625 5,6,7,8-Tetrahydrofolate [cytoplasm] + 0.0197853 DTTP [cytoplasm] + 0.126409 Phosphatidylethanolamine (dihexadecanoyl, n-C16:0) [periplasm] + 0.0303372 Phosphatidylglycerol (dihexadecanoyl, n-C16:0) [periplasm] + 0.302691 Glycogen [cytoplasm] + 0.0417704 DCTP [cytoplasm] + 0.00842653 Cardiolipin (tetrahexadecanoyl, n-C16:0) [periplasm] + 0.000282021 Cardiolipin (tetraoctadec-11-enoyl, n-C18:1) [periplasm] + 0.00423127 Phosphatidylethanolamine (dioctadec-11-enoyl, n-C18:1) [periplasm] + 1.97629e-05 Co2+ [cytoplasm] + 0.0834495 UTP [cytoplasm] + 0.154303 Potassium [cytoplasm] + 0.00530832 Fe2+ [cytoplasm] + 0.0197611 DATP [cytoplasm] + 0.00143246 NADP+ [cytoplasm] + 0.169985 L-Glutamate [cytoplasm] + 0.385286 L-Isoleucine [cytoplasm] + 0.000714625 Heme O [cytoplasm] + 0.00438347 Two linked disacharide tetrapeptide murein units (uncrosslinked, middle of chain) [periplasm] + 0.0839953 L-Glutamine [cytoplasm] + 0.00101551 Phosphatidylglycerol (dioctadec-11-enoyl, n-C18:1) [periplasm] + 0.00617235 Iron (Fe3+) [cytoplasm] + 2.24322e-05 Molybdopterin cytosine dinucleotide [cytoplasm] + 0.166992 L-Alanine [cytoplasm] + 0.537977 L-Phenylalanine [cytoplasm] + 0.000714625 5,10-Methylenetetrahydrofolate [cytoplasm] + 0.000560476 Copper [cytoplasm] + 0.000176253 Undecaprenyl diphosphate [cytoplasm] + 0.0152015 KDO(2)-lipid IV(A) [extracellular] + 70.457 H2O [cytoplasm] + 0.00411464 Calcium [cytoplasm] + 0.0813022 Glycine [cytoplasm] + 9.93425e-05 Malonyl CoA [cytoplasm] + 0.00443805 Two disacharide linked murein units, tetrapeptide corsslinked tetrapeptide (A2pm->D-ala) (middle of chain) [periplasm] + 0.00411464 Chloride [cytoplasm] + 0.00802618 Phosphatidylethanolamine (dihexadec-9enoyl, n-C16:1) [periplasm] + 0.00822014 L-Histidine [cytoplasm] + 2.05534e-05 [2Fe-2S] iron-sulfur cluster [cytoplasm] + 0.000714625 Riboflavin [cytoplasm] + 0.00192628 Phosphatidylglycerol (dihexadec-9-enoyl, n-C16:1) [periplasm] + 0.00342926 Sulfate [cytoplasm] + 0.106617 Putrescine [cytoplasm] + 0.17603 GTP [cytoplasm] + 6.4092e-06 Biotin [cytoplasm] + 0.000714625 Protoheme [cytoplasm] + 0.00107354 NADPH [cytoplasm] + 0.241178 L-Valine [cytoplasm] + 0.319096 L-Proline [cytoplasm] + 5.53361e-06 Molybdate [cytoplasm] + 0.000205534 [4Fe-4S] iron-sulfur cluster [cytoplasm] + 0.000144207 NADH [cytoplasm] + 0.00184585 CoA [cytoplasm] + 0.192098 L-Asparagine [cytoplasm] + 0.315858 L-Leucine [cytoplasm] + 0.00054824 Three disacharide linked murein units (tetrapeptide crosslinked tetrapeptide (A2pm->D-ala) & tetrapeptide corsslinked tetrapeptide (A2pm->D-ala)) (middle of chain) [periplasm] + 0.0417354 DGTP [cytoplasm] + 0.000714625 FAD [cytoplasm] + 0.000314051 Succinyl-CoA [cytoplasm] + 0.000535079 Cardiolipin (tetrahexadec-9-enoyl, n-C16:1) [periplasm] -> 75.3772 H+ [cytoplasm] + 75.3772 ADP [cytoplasm] + 75.3741 Phosphate [cytoplasm] + 0.642056 Diphosphate [cytoplasm] | several | - | - | -
AMPEP122: Aminopeptidase | H2O + Ala Gln <-> L-Glutamine + L-Alanine | cytoplasm | - | - | -
AMPEP52: Aminopeptidase | H2O + Ala L glu L <-> L-Glutamate + L-Alanine | cytoplasm | - | - | -
AMPEP72: Aminopeptidase | H2O + Ala His <-> L-Alanine + L-Histidine | cytoplasm | - | - | -
AMPEP62: Aminopeptidase | H2O + Ala Leu <-> L-Alanine + L-Leucine | cytoplasm | - | - | -
AMPEP22: Aminopeptidase | H2O + Ala L Thr L <-> L-Threonine + L-Alanine | cytoplasm | - | - | -
AMPEP142: Aminopeptidase | H2O + Met L ala L <-> L-Methionine + L-Alanine | cytoplasm | - | - | -
BIOMASS_WT: E. coli biomass objective function (iML1515) - WT - with 75.37 GAM estimate | 0.000223 10-Formyltetrahydrofolate [cytoplasm] + 0.000223 Pyridoxal 5'-phosphate [cytoplasm] + 0.000605 Two disacharide linked murein units, tripeptide crosslinked tetrapeptide (A2pm->D-ala) (middle of chain) [periplasm] + 0.246506 L-Threonine [cytoplasm] + 0.000223 Adenosylcobalamin [cytoplasm] + 0.000223 Reduced glutathione [cytoplasm] + 0.000223 Thiamine diphosphate [cytoplasm] + 0.000307 Nickel [cytoplasm] + 0.000658 Manganese [cytoplasm] + 7e-06 Molybdopterin guanine dinucleotide [cytoplasm] + 0.000223 Siroheme [cytoplasm] + 0.209684 L-Serine [cytoplasm] + 0.129799 CTP [cytoplasm] + 0.000279 Acetyl-CoA [cytoplasm] + 0.28742 L-Arginine [cytoplasm] + 0.234232 L-Aspartate [cytoplasm] + 0.001345 Two linked disacharide tripeptide murein units (uncrosslinked, middle of chain) [periplasm] + 0.000223 5-Methyltetrahydrofolate [cytoplasm] + 0.001787 NAD+ [cytoplasm] + 0.008253 Magnesium [cytoplasm] + 0.149336 L-Methionine [cytoplasm] + 0.012379 Ammonium [cytoplasm] + 0.000223 Chorismate [cytoplasm] + 0.000324 Zinc [cytoplasm] + 0.000223 Ubiquinol-8 [cytoplasm] + 0.133993 L-Tyrosine [cytoplasm] + 0.088988 L-Cysteine [cytoplasm] + 0.000223 S-Adenosyl-L-methionine [cytoplasm] + 0.055234 L-Tryptophan [cytoplasm] + 0.333448 L-Lysine [cytoplasm] + 75.5522 ATP [cytoplasm] + 0.000223 5,6,7,8-Tetrahydrofolate [cytoplasm] + 0.024805 DTTP [cytoplasm] + 0.044164 Phosphatidylethanolamine (dihexadecanoyl, n-C16:0) [periplasm] + 0.010599 Phosphatidylglycerol (dihexadecanoyl, n-C16:0) [periplasm] + 0.154187 Glycogen [cytoplasm] + 0.025612 DCTP [cytoplasm] + 0.002944 Cardiolipin (tetrahexadecanoyl, n-C16:0) [periplasm] + 0.00118 Cardiolipin (tetraoctadec-11-enoyl, n-C18:1) [periplasm] + 0.008151 Core oligosaccharide lipid A [extracellular] + 0.017704 Phosphatidylethanolamine (dioctadec-11-enoyl, n-C18:1) [periplasm] + 2.4e-05 Co2+ [cytoplasm] + 0.140101 UTP [cytoplasm] + 0.18569 Potassium [cytoplasm] + 0.006388 Fe2+ [cytoplasm] + 0.024805 DATP [cytoplasm] + 0.000112 NADP+ [cytoplasm] + 0.255712 L-Glutamate [cytoplasm] + 0.006744 Spermidine [cytoplasm] + 0.282306 L-Isoleucine [cytoplasm] + 0.000223 Heme O [cytoplasm] + 0.005381 Two linked disacharide tetrapeptide murein units (uncrosslinked, middle of chain) [periplasm] + 0.255712 L-Glutamine [cytoplasm] + 0.004249 Phosphatidylglycerol (dioctadec-11-enoyl, n-C18:1) [periplasm] + 0.007428 Iron (Fe3+) [cytoplasm] + 7e-06 Molybdopterin cytosine dinucleotide [cytoplasm] + 0.499149 L-Alanine [cytoplasm] + 0.180021 L-Phenylalanine [cytoplasm] + 0.000223 5,10-Methylenetetrahydrofolate [cytoplasm] + 0.000223 2-Demethylmenaquinol 8 [cytoplasm] + 0.000674 Copper [cytoplasm] + 3e-06 Lipoate (protein bound) [cytoplasm] + 5.5e-05 Undecaprenyl diphosphate [cytoplasm] + 70.0288 H2O [cytoplasm] + 0.004952 Calcium [cytoplasm] + 0.595297 Glycine [cytoplasm] + 3.1e-05 Malonyl CoA [cytoplasm] + 0.005448 Two disacharide linked murein units, tetrapeptide corsslinked tetrapeptide (A2pm->D-ala) (middle of chain) [periplasm] + 0.000223 Menaquinol 8 [cytoplasm] + 0.004952 Chloride [cytoplasm] + 0.03435 Phosphatidylethanolamine (dihexadec-9enoyl, n-C16:1) [periplasm] + 0.092056 L-Histidine [cytoplasm] + 2.5e-05 [2Fe-2S] iron-sulfur cluster [cytoplasm] + 0.000223 Riboflavin [cytoplasm] + 0.008244 Phosphatidylglycerol (dihexadec-9-enoyl, n-C16:1) [periplasm] + 0.004126 Sulfate [cytoplasm] + 0.03327 Putrescine [cytoplasm] + 0.209121 GTP [cytoplasm] + 2e-06 Biotin [cytoplasm] + 0.000223 Protoheme [cytoplasm] + 0.000335 NADPH [cytoplasm] + 0.411184 L-Valine [cytoplasm] + 0.214798 L-Proline [cytoplasm] + 7e-06 Molybdate [cytoplasm] + 0.000248 [4Fe-4S] iron-sulfur cluster [cytoplasm] + 4.5e-05 NADH [cytoplasm] + 0.000168 CoA [cytoplasm] + 0.234232 L-Asparagine [cytoplasm] + 0.437778 L-Leucine [cytoplasm] + 0.000223 Enterochelin [cytoplasm] + 0.000673 Three disacharide linked murein units (tetrapeptide crosslinked tetrapeptide (A2pm->D-ala) & tetrapeptide corsslinked tetrapeptide (A2pm->D-ala)) (middle of chain) [periplasm] + 0.025612 DGTP [cytoplasm] + 0.000223 FAD [cytoplasm] + 9.8e-05 Succinyl-CoA [cytoplasm] + 0.00229 Cardiolipin (tetrahexadec-9-enoyl, n-C16:1) [periplasm] -> 75.3772 H+ [cytoplasm] + 75.3772 ADP [cytoplasm] + 75.3732 Phosphate [cytoplasm] + 0.749831 Diphosphate [cytoplasm] | several | - | - | -
AMPEP92: Aminopeptidase | H2O + Gly Met <-> L-Methionine + Glycine | cytoplasm | - | - | -
AMPEP32: Aminopeptidase | H2O + Gly Gln <-> L-Glutamine + Glycine | cytoplasm | - | - | -
DSBDR: DsbD reductase | Fused thiol:disulfide interchange protein (oxidized) + Reduced thioredoxin -> Fused thiol:disulfide interchange protein (reduced) + Oxidized thioredoxin | cytoplasm | - | fig|222.468.peg.7408 and fig|222.468.peg.4817 | -
GRXR: Glutaredoxin reductase | 2 Reduced glutathione + Glutaredoxin (oxidized) -> Glutaredoxin (reduced) + Oxidized glutathione | cytoplasm | 1.8.4.2 | fig|222.468.peg.4817 | -
PYROXIMA: Pyruvate oximation | Pyruvate + H+ + Hydroxylamine -> H2O + Pyruvic oxime | periplasm | - | none (spontaneous) | -
POD: Pyruvic oxime dioxygenase | O2 + Pyruvic oxime -> Pyruvate + 2 H+ + Nitrite | periplasm | - | fig|222.468.peg.124 | -

Genes: fig|222.468.peg.1436, fig|222.468.peg.1437, fig|222.468.peg.2087, fig|222.468.peg.3979, fig|222.468.peg.5456, fig|222.468.peg.3724, fig|222.468.peg.3413, fig|222.468.peg.124, fig|222.468.peg.7408, fig|222.468.peg.4817